Lactobacillus_reuteri_MM4_1A_ (opencobra/cobratoolbox): Terpenoid backbone biosynthesis
Organism: Limosilactobacillus reuteri MM4-1A
11 reactions and 3 genes.

1. 1-deoxy-D-xylulose 5-phosphate synthase, EC 2.2.1.7
   H+ + pyruvate + Glyceraldehyde 3-phosphate -> CO2 + 1-deoxy-D-xylulose 5-phosphate  (cytosol)
   Genes: 548485.3.peg.1300

2. 1-deoxy-D-xylulose reductoisomerase, EC 1.1.1.267
   H+ + NADPH + 1-deoxy-D-xylulose 5-phosphate -> NADP+ + 2-C-methyl-D-erythritol 4-phosphate  (cytosol)

3. 2-C-methyl-D-erythritol 4-phosphate cytidylyltransferase, EC 2.7.7.60
   H+ + CTP + 2-C-methyl-D-erythritol 4-phosphate -> Diphosphate + 4-(cytidine 5-diphospho)-2-C-methyl-D-erythritol  (cytosol)

4. 4-(cytidine 5-diphospho)-2-C-methyl-D-erythritol kinase, EC 2.7.1.148
   ATP + 4-(cytidine 5-diphospho)-2-C-methyl-D-erythritol -> H+ + ADP + 2-phospho-4-(cytidine 5-diphospho)-2-C-methyl-D-erythritol  (cytosol)
   Genes: 548485.3.peg.1402

5. 2-C-methyl-D-erythritol 2,4-cyclodiphosphate synthase, EC 4.6.1.12
   2-phospho-4-(cytidine 5-diphospho)-2-C-methyl-D-erythritol -> CMP + 2-C-methyl-D-erythritol 2,4-cyclodiphosphate  (cytosol)

6. 2C-methyl-D-erythritol 2,4 cyclodiphosphate dehydratase
   NADH + 2-C-methyl-D-erythritol 2,4-cyclodiphosphate -> H2O + NAD+ + 1-hydroxy-2-methyl-2-(E)-butenyl 4-diphosphate  (cytosol)

7. 1-hydroxy-2-methyl-2-(E)-butenyl 4-diphosphate reductase (dmpp), EC 1.17.1.2
   H+ + NADH + 1-hydroxy-2-methyl-2-(E)-butenyl 4-diphosphate -> H2O + NAD+ + Dimethylallyl diphosphate  (cytosol)

8. geranylgeranyltranstransferase, EC 2.5.1.81
   Isopentenyl diphosphate + 2-trans,6-trans,10-trans-geranylgeranyl diphosphate(3-) -> Diphosphate + all-trans-Pentaprenyl diphosphate  (cytosol)
   Genes: 548485.3.peg.915

9. trans-pentaprenyltranstransferase, EC 2.5.1.-
   Isopentenyl diphosphate + all-trans-Pentaprenyl diphosphate -> Diphosphate + all-trans-Hexaprenyl diphosphate  (cytosol)
   Genes: 548485.3.peg.915

10. trans-hexaprenyltranstransferase, EC 2.5.1.-
   Isopentenyl diphosphate + all-trans-Hexaprenyl diphosphate -> Diphosphate + all-trans-Heptaprenyl diphosphate  (cytosol)
   Genes: 548485.3.peg.915

11. prenyl transferase
   4 Isopentenyl diphosphate + Farnesyl diphosphate -> 4 Diphosphate + all-trans-Heptaprenyl diphosphate  (cytosol)

Genes: 548485.3.peg.1402, 548485.3.peg.1300, 548485.3.peg.915